One subsystem of 694055.4 (emmamglass/ProbioticsAndWomensHealth), a genome-scale metabolic model of Ornithinibacillus contaminans: 3 reactions and 1 gene.
The model file names no subsystems; reactions are grouped by the subsystem or pathway that their identifiers have in BiGG, VMH, KEGG or MetaCyc, so a group may be only a fragment of its pathway.
The model names genes by KEGG entries, such as mup:A0256_05250. These are probably homologs, not this organism's own genes.

- Trinitrotoluene + 2 NADPH + 2 H+ ⇌ 4-Hydroxylamino-2,6-dinitrotoluene + H2O + 2 NADP in the cytosol. rxn07804 (EC 1.-.-.-), encoded by mup:A0256_05250.
- 2 NADH + 2 H+ + Trinitrotoluene ⇌ H2O + 2 NAD + 4-Hydroxylamino-2,6-dinitrotoluene in the cytosol. rxn07807 (EC 1.-.-.-), encoded by mup:A0256_05250.
- 2 NADH + 2 H+ + Trinitrotoluene ⇌ 2-Hydroxylamino-4,6-dinitrotoluene + H2O + 2 NAD in the cytosol. rxn07832 (EC 1.-.-.-), encoded by mup:A0256_05250.

Subsystem: Nitrotoluene degradation